Arginine and proline metabolism in Chlorobium phaeobacteroides BS1
Subsystem of EMBL GEMs Chlorobium phaeobacteroides BS1, a genome-scale metabolic model of Chlorobium phaeobacteroides BS1. It holds 28 reactions and 20 genes.
The model file names no subsystems; reactions are grouped by the subsystem or pathway that their identifiers have in BiGG, VMH, KEGG or MetaCyc, so a group may be only a fragment of its pathway.

1. Acetylornithine deacetylase (ACODA), EC 3.5.1.16
   N2-Acetyl-L-ornithine + H2O -> Acetate + Ornithine  (cytosol)

2. Ornithine carbamoyltransferase (OCBT), EC 2.1.3.3
   Carbamoyl phosphate + Ornithine <-> L-Citrulline + H+ + Phosphate  (cytosol)
   Genes: WP_012474750.1

3. Argininosuccinate synthase (ARGSS), EC 6.3.4.5
   L-Aspartate + ATP + L-Citrulline -> AMP + N(omega)-(L-Arginino)succinate + H+ + Diphosphate  (cytosol)
   Genes: WP_012474748.1

4. Argininosuccinate lyase (ARGSL), EC 4.3.2.1
   N(omega)-(L-Arginino)succinate <-> L-Arginine + Fumarate  (cytosol)
   Genes: WP_012474743.1

5. Arginine decarboxylase (ARGDC), EC 4.1.1.19
   L-Arginine + H+ -> Agmatine + CO2  (cytosol)
   Genes: WP_012475204.1

6. Ornithine transaminase (ORNTA), EC 2.6.1.13
   2-Oxoglutarate + Ornithine -> L-Glutamate + L-Glutamate 5-semialdehyde  (cytosol)
   Genes: WP_012474087.1

7. L-glutamate 5-semialdehyde dehydratase (spontaneous) (G5SADs)
   L-Glutamate 5-semialdehyde -> 1-Pyrroline-5-carboxylate + H+ + H2O  (cytosol)
   Genes: none (spontaneous)

8. 1-pyrroline-5-carboxylate dehydrogenase (P5CD), EC 1.5.1.12
   1-Pyrroline-5-carboxylate + 2 H2O + NAD+ -> L-Glutamate + H+ + NADH  (cytosol)
   Genes: WP_041471424.1

9. N-acetylglutamate synthase (ACGS), EC 2.3.1.1
   Acetyl-CoA + L-Glutamate -> N-Acetyl-L-glutamate + CoA + H+  (cytosol)
   Genes: WP_012474752.1 or WP_012475675.1

10. Acetylglutamate kinase (ACGK), EC 2.7.2.8
   N-Acetyl-L-glutamate + ATP -> N-Acetyl-L-glutamyl 5-phosphate + ADP  (cytosol)
   Genes: WP_012474751.1

11. N-acetyl-g-glutamyl-phosphate reductase (AGPR), EC 1.2.1.38
   N-Acetyl-L-glutamate 5-semialdehyde + NADP+ + Phosphate <-> N-Acetyl-L-glutamyl 5-phosphate + H+ + NADPH  (cytosol)
   Genes: WP_012474753.1

12. Acetylornithine transaminase (ACOTA), EC 2.6.1.11
   N2-Acetyl-L-ornithine + 2-Oxoglutarate <-> N-Acetyl-L-glutamate 5-semialdehyde + L-Glutamate  (cytosol)
   Genes: WP_012474087.1

13. Glutamate 5-kinase (GLU5K), EC 2.7.2.11
   ATP + L-Glutamate -> ADP + L-Glutamate 5-phosphate  (cytosol)
   Genes: WP_012474327.1

14. Glutamate-5-semialdehyde dehydrogenase (G5SD), EC 1.2.1.41
   L-Glutamate 5-phosphate + H+ + NADPH -> L-Glutamate 5-semialdehyde + NADP+ + Phosphate  (cytosol)
   Genes: WP_012474300.1

15. Glutamate 5 semialdehyde dehydrogenase (G5SD2), EC 1.2.1.41
   L-Glutamate 5-phosphate + H+ + NADH -> L-Glutamate 5-semialdehyde + NAD+ + Phosphate  (cytosol)
   Genes: WP_012474300.1

16. Pyrroline-5-carboxylate reductase (P5CR), EC 1.5.1.2
   1-Pyrroline-5-carboxylate + 2 H+ + NADPH -> NADP+ + L-Proline  (cytosol)
   Genes: WP_012475720.1

17. Proline dehydrogenase (PROD2), EC 1.5.99.8
   FAD + L-Proline -> 1-Pyrroline-5-carboxylate + FADH2 + H+  (cytosol)
   Genes: WP_041471424.1

18. Pyrroline-5-carboxylate reductase(nadh) (P5CRx), EC 1.5.99.8
   1-Pyrroline-5-carboxylate + 2 H+ + NADH -> NAD+ + L-Proline  (cytosol)
   Genes: WP_012475720.1

19. Aminopeptidase (pro-gly) (AMPTASEPG)
   H2O + L-Prolinylglycine -> Glycine + L-Proline  (cytosol)
   Genes: WP_012474799.1

20. Carbamoyl-phosphate synthase (glutamine-hydrolysing) (CBPS), EC 6.3.5.5
   2 ATP + L-Glutamine + H2O + Bicarbonate -> 2 ADP + Carbamoyl phosphate + L-Glutamate + 2 H+ + Phosphate  (cytosol)
   Genes: WP_012473988.1 or WP_012475712.1 or (WP_012473988.1 and WP_012475712.1) or (WP_012474077.1 and WP_012475712.1)

21. 5-methylthioribose kinase (MTRK), EC 2.7.1.100
   5-Methylthio-D-ribose + ATP -> ADP + H+ + 5-Methylthio-5-deoxy-D-ribose 1-phosphate  (cytosol)

22. 5-methylthioribose-1-phosphate isomerase (MTRI), EC 5.3.1.23
   5-Methylthio-5-deoxy-D-ribose 1-phosphate <-> 5-Methylthio-5-deoxy-D-ribulose 1-phosphate  (cytosol)
   Genes: WP_012475178.1

23. 5-Methylthio-5-deoxy-D-ribulose 1-phosphate dehydratase (MDRPD), EC 4.2.1.109
   5-Methylthio-5-deoxy-D-ribulose 1-phosphate -> H2O + 2,3-diketo-5-methylthio-1-phosphopentane  (cytosol)

24. 2,3-diketo-5-methylthio-1-phosphopentane degradation reaction (DKMPPD3)
   3 H2O + 2 NAD+ + 2,3-diketo-5-methylthio-1-phosphopentane -> Formate + 4 H+ + 2 NADH + Phosphate + 2-keto-4-methylthiobutyrate  (cytosol)

25. Putrescine Transaminase (PTRCTA), EC 2.6.1.82
   2-Oxoglutarate + Putrescine -> 4-Aminobutanal + L-Glutamate  (cytosol)

26. Aminobutyraldehyde dehydrogenase (ABUTD), EC 1.2.1.3
   4-Aminobutanal + H2O + NAD+ -> 4-Aminobutanoate + 2 H+ + NADH  (cytosol)
   Genes: WP_012475496.1

27. Succinate-semialdehyde dehydrogenase (NAD) (SSALx), EC 1.2.1.24
   H2O + NAD+ + Succinic semialdehyde -> 2 H+ + NADH + Succinate  (cytosol)
   Genes: WP_012475433.1

28. Succinate-semialdehyde dehydrogenase (NADP) (SSALy), EC 1.2.1.79
   H2O + NADP+ + Succinic semialdehyde -> 2 H+ + NADPH + Succinate  (cytosol)
   Genes: WP_012475433.1